One subsystem of Path2Models BMID000000142157, a genome-scale metabolic model of Corynebacterium pseudotuberculosis PAT10: 5 reactions and 5 genes.
The model assigns no subsystems; reactions are grouped by the KEGG pathway of their KEGG reaction, so a group may be only a fragment of its pathway. Arrows are two-way because the pipeline did not curate directions.

1. R03898, EC 4.2.1.35
   H2O + citraconate(2-) ⇌ D-erythro-3-methylmalate(2-)  (intracellular)
   Genes: CpPAT10_0907 or CpPAT10_0908
   KEGG R03898

2. (2R,3S)-3-methylmalate:NAD+ oxidoreductase, EC 1.1.1.85, 1.1.1.n5
   NADH(2-) + CO(2) + 2-oxobutanoate ⇌ D-erythro-3-methylmalate(2-) + NAD(+)  (intracellular)
   Genes: CpPAT10_0896
   KEGG R00994

3. (R)-2-Methylmalate hydro-lyase, EC 4.2.1.35
   H2O + citraconate(2-) ⇌ D-citramalate(2-)  (intracellular)
   Genes: CpPAT10_0907 or CpPAT10_0908
   KEGG R03896

4. pyruvate:pyruvate acetaldehydetransferase (decarboxylating), EC 2.2.1.6, 4.1.3.18
   H(+) + 2 pyruvate ⇌ CO(2) + 2-acetyllactate  (intracellular)
   Genes: CpPAT10_0890
   KEGG R00006, R00226

5. 2-Acetolactate carboxy-lyase, EC 4.1.1.5
   H(+) + 2-acetyllactate ⇌ CO(2) + (R)-acetoin  (intracellular)
   Genes: CpPAT10_0785
   KEGG R02947, R02948

Genes: CpPAT10_0907, CpPAT10_0908, CpPAT10_0896, CpPAT10_0890, CpPAT10_0785

Subsystem: C5-Branched dibasic acid metabolism